# De Novo Triacylglycerol Biosynthesis TG(24:0/22:5(4Z,7Z,10Z,13Z,16Z)/22:5(7Z,10Z,13Z,16Z,19Z)) (SMP0154036)

Organism: Bos taurus
Category: Metabolite Pathway / Metabolic
Propagated by homology from SMP0020511

## Description
A triglyceride (TG, triacylglycerol, TAG, or triacylglyceride) is an ester derived from glycerol and three fatty acids. Triglycerides are the main constituents of body fat in humans and other animals, as well as vegetable fat. They are also present in the blood to enable the bidirectional transference of adipose fat and blood glucose from the liver, and are a major component of human skin oils. (Wikipedia) De novo biosynthesis of triglycerides is also known as the phosphatidic acid pathway, and it is mainly associated with the liver and adipose tissue. All membrane-localized enzymes are coloured dark green in the image. First, dihydroxyacetone phosphate (or glycerone phosphate) from glycolysis is used by the cytosolic enzyme glycerol-3-phosphate dehydrogenase [NAD(+)] to synthesize sn-glycerol 3-phosphate. Second, the mitochondrial outer membrane enzyme glycerol-3-phosphate acyltransferase esterifies an acyl-group to the sn-1 position of sn-glycerol 3-phosphate to form 1-acyl-sn-glycerol 3-phosphate (lysophosphatidic acid or LPA). The next three steps are localized to the endoplasmic reticulum membrane. The enzyme 1-acyl-sn-glycerol-3-phosphate acyltransferase converts LPA into phosphatidic acid (1,2-diacyl-sn-glycerol 3-phosphate) by esterifying an acyl-group to the sn-2 position of the glycerol backbone. Next, magnesium-dependent phosphatidate phosphatase catalyzes the conversion of phosphatidic acid into diacylglycerol. Last, the enzyme diacylglycerol O-acyltransferase synthesizes triacylglycerol from diacylglycerol and a fatty acyl-CoA.

## Proteins
Glycerol-3-phosphate dehydrogenase [NAD(+)], cytoplasmic (GPD1, Q5EA88)

## Metabolites
Clupanodonoyl-CoA; Coenzyme A; DG(24:0/22:5(4Z,7Z,10Z,13Z,16Z)/0:0); Dihydroxyacetone phosphate; Glycerol 3-phosphate; Hydrogen Ion; LysoPA(24:0/0:0); NAD; NADH; Osbondoyl-CoA; PA(24:0/22:5(4Z,7Z,10Z,13Z,16Z)); Phosphate; Tetracosanoyl-CoA  ; TG(24:0/22:5(4Z,7Z,10Z,13Z,16Z)/22:5(7Z,10Z,13Z,16Z,19Z)); Water

## Reactions among these elements
1. Dihydroxyacetone phosphate + NADH => Glycerol 3-phosphate + NAD; catalysed by Glycerol-3-phosphate dehydrogenase [NAD(+)], cytoplasmic (GPD1)
2. Tetracosanoyl-CoA   + Glycerol 3-phosphate => Coenzyme A + LysoPA(24:0/0:0); catalysed by Glycerol-3-phosphate acyltransferase (GNPAT)
3. LysoPA(24:0/0:0) + Osbondoyl-CoA => Coenzyme A + PA(24:0/22:5(4Z,7Z,10Z,13Z,16Z)); catalysed by 1-Acyl-sn-glycerol-3-phosphate acyltransferase
4. PA(24:0/22:5(4Z,7Z,10Z,13Z,16Z)) + Water => DG(24:0/22:5(4Z,7Z,10Z,13Z,16Z)/0:0) + Phosphate; catalysed by Phosphatidate phosphatase
5. DG(24:0/22:5(4Z,7Z,10Z,13Z,16Z)/0:0) + Clupanodonoyl-CoA => TG(24:0/22:5(4Z,7Z,10Z,13Z,16Z)/22:5(7Z,10Z,13Z,16Z,19Z)) + Coenzyme A; catalysed by Diacylglycerol O-acyltransferase

## References
PMID 16305752, PMID 16276094, PMID 11860120, PMID 19393038, PMID 11827942, PMID 12077321